Stanieria-Cyanosphaera (paromita98/RECONSTRUCTION-OF-GENOME-SCALE-METABOLIC-MODEL): pyridoxal 5'-phosphate salvage I
Organism: Stanieria cyanosphaera
9 reactions and 1 gene.

1. Pyridoxine:NADP+ 4-oxidoreductase, EC 1.1.1.65
   NADP + Pyridoxol ⇌ H+ + NADPH + Pyridoxal  (cytosol)
   KEGG R01708; MetaNetX MNXR103366

2. ATP:pyridoxal 5'-phosphotransferase, EC 2.7.1.35
   ATP + Pyridoxal → H+ + ADP + Pyridoxal phosphate  (cytosol)
   KEGG R00174; MetaNetX MNXR103361

3. pyridoxine 5'-phosphate oxidase (anaerboic, EC 1.4.3.5
   NAD + Pyridoxine phosphate ⇌ H+ + NADH + Pyridoxal phosphate  (cytosol)
   Genes: NC_019748_1_901954_901328

4. Pyridoxamine:oxygen oxidoreductase (deaminating), EC 1.4.3.5
   H2O + O2 + PM → H2O2 + NH3 + Pyridoxal  (cytosol)
   Genes: NC_019748_1_901954_901328
   KEGG R01710; MetaNetX MNXR103367

5. Pyridoxine:oxygen oxidoreductase (deaminating), EC 1.4.3.5
   O2 + Pyridoxol → H2O2 + Pyridoxal  (cytosol)
   Genes: NC_019748_1_901954_901328
   KEGG R01711; MetaNetX MNXR103363

6. ATP:pyridoxine 5'-phosphotransferase, EC 2.7.1.35
   ATP + Pyridoxol → H+ + ADP + Pyridoxine phosphate  (cytosol)
   KEGG R01909; MetaNetX MNXR103362

7. Pyridoxine 5-phosphate:oxygen oxidoreductase (deaminating), EC 1.4.3.5
   O2 + Pyridoxine phosphate → H2O2 + Pyridoxal phosphate  (cytosol)
   Genes: NC_019748_1_901954_901328
   KEGG R00278; MetaNetX MNXR102438

8. ATP:pyridoxal 5'-phosphotransferase, EC 2.7.1.35
   ATP + PM → H+ + ADP + Pyridoxamine phosphate  (cytosol)
   KEGG R02493; MetaNetX MNXR103357

9. Pyridoxamine-5'-phosphate:oxygen oxidoreductase (deaminating), EC 1.4.3.5
   H2O + O2 + Pyridoxamine phosphate → H2O2 + NH3 + Pyridoxal phosphate  (cytosol)
   Genes: NC_019748_1_901954_901328
   KEGG R00277; MetaNetX MNXR103355